Path2Models BMID000000140548: One carbon pool by folate
Organism: Staphylococcus pseudintermedius (strain HKU10-03)
28 reactions and 24 genes.
The model assigns no subsystems; reactions are grouped by the KEGG pathway of their KEGG reaction, so a group may be only a fragment of its pathway. Arrows are two-way because the pipeline did not curate directions.

1. 5,10-Methylenetetrahydrofolate:dUMP C-methyltransferase, EC 2.1.1.45
   (6R)-5,10-methylenetetrahydrofolate + dUMP <-> dTMP + dihydrofolate(2-)  (intracellular)
   Genes: SPSINT_1139 or MetaCyc_GH0P_1164_MONOMER

2. 5,6,7,8-tetrahydrofolate:NAD+ oxidoreductase, EC 1.5.1.3
   H(+) + NADH(2-) + dihydrofolate(2-) <-> (6S)-5,6,7,8-tetrahydrofolate + NAD(+)  (intracellular)
   Genes: SPSINT_1138 or SPSINT_2038

3. dihydrofolate:NAD+ oxidoreductase, EC 1.5.1.3
   H(+) + NADH(2-) + folate <-> dihydrofolate(2-) + NAD(+)  (intracellular)
   Genes: SPSINT_1138 or SPSINT_2038

4. 5,6,7,8-tetrahydrofolate:NADP+ oxidoreductase, EC 1.5.1.3
   H(+) + dihydrofolate(2-) + NADPH <-> NADP(+) + (6S)-5,6,7,8-tetrahydrofolate  (intracellular)
   Genes: SPSINT_1138 or SPSINT_2038 or MetaCyc_GH0P_1163_MONOMER or MetaCyc_GH0P_2115_MONOMER

5. dihydrofolate:NADP+ oxidoreductase, EC 1.5.1.3
   H(+) + NADPH + folate <-> dihydrofolate(2-) + NADP(+)  (intracellular)
   Genes: SPSINT_1138 or SPSINT_2038

6. 5,10-methylenetetrahydrofolate:NADP+ oxidoreductase, EC 1.5.1.5
   (6R)-5,10-methylenetetrahydrofolate + NADP(+) <-> (6R)-5,10-methenyltetrahydrofolate + NADPH  (intracellular)
   Genes: SPSINT_0770 or MetaCyc_GH0P_794_MONOMER

7. R04326, EC 2.1.2.2
   H2O + N(1)-(5-phospho-D-ribosyl)glycinamide(1-) + (6R)-5,10-methenyltetrahydrofolate <-> 2 H(+) + N(2)-formyl-N(1)-(5-phospho-D-ribosyl)glycinamide(2-) + (6S)-5,6,7,8-tetrahydrofolate  (intracellular)
   Genes: SPSINT_0779

8. 10-Formyltetrahydrofolate:5'-phosphoribosylglycinamide formyltransferase, EC 2.1.2.2
   H(+) + N(2)-formyl-N(1)-(5-phospho-D-ribosyl)glycinamide(2-) + (6S)-5,6,7,8-tetrahydrofolate <-> 10-formyltetrahydrofolate(2-) + N(1)-(5-phospho-D-ribosyl)glycinamide(1-)  (intracellular)
   Genes: SPSINT_0779 or SPSINT_0780 or SPSINT_1499 or MetaCyc_GH0P_803_MONOMER

9. 10-Formyltetrahydrofolate:5'-phosphoribosyl-5-amino-4-imidazolecarboxamide formyltransferase, EC 2.1.2.3
   10-formyltetrahydrofolate(2-) + 5-amino-1-(5-phospho-D-ribosyl)imidazole-4-carboxamide(2-) <-> 5-formamido-1-(5-phospho-D-ribosyl)imidazole-4-carboxamide(2-) + (6S)-5,6,7,8-tetrahydrofolate  (intracellular)
   Genes: SPSINT_0780 or SPSINT_0779 or SPSINT_1499 or MetaCyc_GH0P_804_MONOMER

10. 5,10-Methylenetetrahydrofolate:glycine hydroxymethyltransferase, EC 2.1.2.1
   (6R)-5,10-methylenetetrahydrofolate + H2O + glycine <-> L-serine + (6S)-5,6,7,8-tetrahydrofolate  (intracellular)
   Genes: SPSINT_1775 or SPSINT_1233 or MetaCyc_GH0P_1843_MONOMER

11. S-aminomethyldihydrolipoylprotein:(6S)-tetrahydrofolate aminomethyltransferase (ammonia-forming), EC 2.1.2.10
   NH4(+) + dihydrolipoylprotein + (6R)-5,10-methylenetetrahydrofolate <-> (6S)-5,6,7,8-tetrahydrofolate + S(8)-aminomethyldihydrolipoylprotein  (intracellular)
   Genes: SPSINT_1233 or SPSINT_1775

12. 10-Formyltetrahydrofolate:L-methionyl-tRNA N-formyltransferase, EC 2.1.2.9
   (6S)-5,6,7,8-tetrahydrofolate + N-formylmethionyl-tRNA(fMet) <-> 10-formyltetrahydrofolate(2-) + Met-tRNA(Met)  (intracellular)
   Genes: SPSINT_0921

13. 5,10-Methenyltetrahydrofolate 5-hydrolase (decyclizing), EC 3.5.4.9, 6.3.4.3
   H2O + (6R)-5,10-methenyltetrahydrofolate <-> H(+) + 10-formyltetrahydrofolate(2-)  (intracellular)
   Genes: SPSINT_0770 or MetaCyc_GH0P_794_MONOMER

14. Formate:tetrahydrofolate ligase (ADP-forming), EC 3.5.4.9, 6.3.4.3
   ATP + formate + (6S)-5,6,7,8-tetrahydrofolate <-> 10-formyltetrahydrofolate(2-) + ADP + phosphate  (intracellular)
   Genes: SPSINT_1499 or SPSINT_0779 or SPSINT_0780 or MetaCyc_GH0P_1524_MONOMER

15. 10-Formyltetrahydrofolate amidohydrolase, EC 3.5.1.10
   H2O + 10-formyltetrahydrofolate(2-) <-> H(+) + formate + (6S)-5,6,7,8-tetrahydrofolate  (intracellular)

16. 5,6,7,8-tetrahydrofolate:NAD+ oxidoreductase, EC 1.5.1.3
   2 H(+) + 2 NADH(2-) + folate <-> (6S)-5,6,7,8-tetrahydrofolate + 2 NAD(+)  (intracellular)
   Genes: SPSINT_1138 or SPSINT_2038

17. 5,10-methylenetetrahydrofolate:NAD+ oxidoreductase, EC 1.5.1.15, 1.5.1.5
   (6R)-5,10-methylenetetrahydrofolate + NAD(+) <-> NADH(2-) + (6R)-5,10-methenyltetrahydrofolate  (intracellular)
   Genes: SPSINT_0770 or MetaCyc_GH0P_794_MONOMER

18. 5-Formyltetrahydrofolate cyclo-ligase (ADP-forming), EC 6.3.3.2
   H(+) + ATP + 5-Formyltetrahydrofolate <-> H(+) + (6R)-5,10-methenyltetrahydrofolate + ADP + phosphate  (intracellular)
   Genes: SPSINT_1308

19. S-Aminomethyldihydrolipoylprotein:(6S)-tetrahydrofolate aminomethyltransferase (ammonia-forming), EC 2.1.2.10
   H2O + (6R)-5,10-methenyltetrahydrofolate <-> H(+) + 5-Formyltetrahydrofolate  (intracellular)
   Genes: SPSINT_1233

20. 5-Formiminotetrahydrofolate ammonia-lyase (cyclizing), EC 4.3.1.4
   2 H(+) + 5-formimidoyltetrahydrofolate(2-) <-> NH4(+) + (6R)-5,10-methenyltetrahydrofolate  (intracellular)

21. 5-methyltetrahydrofolate:NAD+ oxidoreductase, EC 1.5.1.20
   H(+) + NADH(2-) + (6R)-5,10-methylenetetrahydrofolate <-> 5-methyltetrahydrofolate(2-) + NAD(+)  (intracellular)
   Genes: MetaCyc_GH0P_21_MONOMER

22. 5-Methyltetrahydrofolate:L-homocysteine S-methyltransferase, EC 2.1.1.13, 2.1.1.14
   L-methionine zwitterion + (6S)-5,6,7,8-tetrahydrofolate <-> homocysteine zwitterion + 5-methyltetrahydrofolate(2-)  (intracellular)
   Genes: SPSINT_0020 or SPSINT_0021

23. 5-methyltetrahydrofolate:ferredoxin oxidoreductase, EC 1.5.7.1
   2 H(+) + 2 reduced ferredoxin + (6R)-5,10-methylenetetrahydrofolate <-> 2 oxidized ferredoxin + 5-methyltetrahydrofolate(2-)  (intracellular)

24. Trimethylsulfonium:tetrahydrofolate N-methyltransferase, EC 2.1.1.19
   H(+) + 5-methyltetrahydrofolate(2-) + dimethyl sulfide <-> trimethylsulfonium + (6S)-5,6,7,8-tetrahydrofolate  (intracellular)

25. 5,6,7,8-tetrahydrofolate:NADP+ oxidoreductase, EC 1.5.1.3
   2 H(+) + 2 NADPH + folate <-> 2 NADP(+) + (6S)-5,6,7,8-tetrahydrofolate  (intracellular)
   Genes: SPSINT_1138 or SPSINT_2038

26. 5-Formiminotetrahydrofolate:L-glutamate N-formiminotransferase, EC 2.1.2.5, 4.3.1.4
   L-glutamate + 5-formimidoyltetrahydrofolate(2-) <-> N-formimidoyl-L-glutamate(1-) + (6S)-5,6,7,8-tetrahydrofolate  (intracellular)
   Genes: SPSINT_1998

27. 5,10-Methylenetetrahydrofolate:D-alanine 2-hydroxymethyltransferase, EC 2.1.2.7
   D-alanine zwitterion + (6R)-5,10-methylenetetrahydrofolate + H2O <-> 2-methylserine zwitterion + (6S)-5,6,7,8-tetrahydrofolate  (intracellular)
   Genes: SPSINT_1233 or SPSINT_1775

28. 5-Formiminotetrahydrofolate:glycine N-formiminotransferase, EC 2.1.2.4
   glycine + 5-formimidoyltetrahydrofolate(2-) <-> N-formimidoylglycine zwitterion + (6S)-5,6,7,8-tetrahydrofolate  (intracellular)
   Genes: MetaCyc_GH0P_2328_MONOMER

Genes: SPSINT_0779, SPSINT_0780, SPSINT_1499, MetaCyc_GH0P_803_MONOMER, MetaCyc_GH0P_804_MONOMER, SPSINT_1139, MetaCyc_GH0P_1164_MONOMER, SPSINT_1775, SPSINT_1233, MetaCyc_GH0P_1843_MONOMER, SPSINT_1138, SPSINT_2038, MetaCyc_GH0P_1163_MONOMER, MetaCyc_GH0P_2115_MONOMER, SPSINT_0770, MetaCyc_GH0P_794_MONOMER, SPSINT_1308, SPSINT_0921, MetaCyc_GH0P_1524_MONOMER, SPSINT_1998, SPSINT_0020, SPSINT_0021, MetaCyc_GH0P_21_MONOMER, MetaCyc_GH0P_2328_MONOMER